MAG9 (Sahak212/metabolic_models): 6-hydroxymethyl-dihydropterin diphosphate biosynthesis I
Organism: an organism or community that the file does not name
5 reactions and 2 genes.

1. GTP 7,8-8,9-dihydrolase, EC 3.5.4.16
   H2O + GTP -> 2 H+ + Formate + 7,8-Dihydroneopterin 3'-triphosphate  (cytosol)
   Genes: contig_201_pilon_pilon_831667_831110 or contig_64_pilon_pilon_252373_251822
   KEGG R00424; MetaNetX MNXR100453

2. formamidopyrimidine nucleoside triphosphate amidohydrolase, EC 3.5.4.16
   H2O + Formamidopyrimidine nucleoside triphosphate <-> H+ + Formate + 2,5-Diaminopyrimidine nucleoside triphosphate  (cytosol)
   Genes: contig_201_pilon_pilon_831667_831110 or contig_64_pilon_pilon_252373_251822
   MetaNetX MNXR105382

3. 2,5-Diaminopyrimidine nucleoside triphosphate mutase, EC 3.5.4.16
   2,5-Diaminopyrimidine nucleoside triphosphate <-> 2,5-Diamino-6-(5'-triphosphoryl-3',4'-trihydroxy-2'-oxopentyl)- amino-4-oxopyrimidine  (cytosol)
   Genes: contig_201_pilon_pilon_831667_831110 or contig_64_pilon_pilon_252373_251822
   KEGG R05048; MetaNetX MNXR105383

4. 2-Amino-4-hydroxy-6-(erythro-1,2,3-trihydroxypropyl) dihydropteridine triphosphate hydrolase, EC 3.5.4.16
   2,5-Diamino-6-(5'-triphosphoryl-3',4'-trihydroxy-2'-oxopentyl)- amino-4-oxopyrimidine -> H2O + 7,8-Dihydroneopterin 3'-triphosphate  (cytosol)
   Genes: contig_201_pilon_pilon_831667_831110 or contig_64_pilon_pilon_252373_251822
   KEGG R04639; MetaNetX MNXR105370

5. GTP 8,9-hydrolase, EC 3.5.4.16
   H2O + GTP -> H+ + Formamidopyrimidine nucleoside triphosphate  (cytosol)
   Genes: contig_201_pilon_pilon_831667_831110 or contig_64_pilon_pilon_252373_251822
   MetaNetX MNXR105308

Genes: contig_201_pilon_pilon_831667_831110, contig_64_pilon_pilon_252373_251822